AGORA2 Enterobacter hormaechei FDAARGOS 68: Beta-alanine metabolism
Organism: Enterobacter hormaechei FDAARGOS 68
4 reactions and 4 genes.

- 4-Aminobutanal + H2O + NAD+ → 4-Aminobutanoate + 2 H+ + NADH in the cytosol. Aminobutyraldehyde Dehydrogenase (EC 1.2.1.-, 1.2.1.19, 1.2.1.3), encoded by (Enterobacter_hormaechei_FDAARGOS_68__.RAST.CDS.586 or Enterobacter_hormaechei_FDAARGOS_68__.RAST.CDS.2977) or Enterobacter_hormaechei_FDAARGOS_68__.RAST.CDS.1846. Rhea 19108; KEGG R02549; MetaNetX MNXR95191.
- 4-Aminobutanal + H2O + NADP+ ⇌ 4-Aminobutanoate + 2 H+ + NADPH in the cytosol. 4-Aminobutyraldehyde:nad[c]+ oxidoreductase (EC 1.2.1.3), encoded by Enterobacter_hormaechei_FDAARGOS_68__.RAST.CDS.586 or Enterobacter_hormaechei_FDAARGOS_68__.RAST.CDS.2977. MetaNetX MNXR14923.
- L-aspartate + H+ → beta-alanine + CO2 in the cytosol. Aspartate 1-Decarboxylase (EC 4.1.1.11, 4.1.1.15), encoded by Enterobacter_hormaechei_FDAARGOS_68__.RAST.CDS.3338. Rhea 19500; KEGG R00489; MetaNetX MNXR96077.
- beta-Aminopropion aldehyde + H2O + NAD+ → beta-alanine + 2 H+ + NADH in the cytosol. Beta-Aminopropion Aldehyde:NAD+ Oxidoreductase, encoded by Enterobacter_hormaechei_FDAARGOS_68__.RAST.CDS.2977 or Enterobacter_hormaechei_FDAARGOS_68__.RAST.CDS.586. MetaNetX MNXR95891.